The Consensus Genome-Scale Metabolic Model of Yeast (hongzhonglu/digital_cell_course): Transport [c, v]
Organism: Saccharomyces cerevisiae S288C
36 reactions and 12 genes.

1. taurcholate via ABC system (r_1028)
   ATP [cytoplasm] + H2O [cytoplasm] + taurocholic acid [cytoplasm] -> ADP [cytoplasm] + H+ [cytoplasm] + phosphate [cytoplasm] + taurocholic acid [vacuole]
   Genes: YBT1
   Evidence: PMID 9182565

2. glycogen vacuolar 'transport' via autophagy (r_1174)
   glycogen [cytoplasm] -> glycogen [vacuole]
   Evidence: PMID 11486014

3. L-arganine transport (r_1185)
   H+ [vacuole] + L-arginine [cytoplasm] -> H+ [cytoplasm] + L-arginine [vacuole]
   Genes: YPQ1 or VBA2
   Evidence: PMID 15572352

4. L-aspartate transport (r_1188)
   H+ [vacuole] + L-asparagine [vacuole] -> H+ [cytoplasm] + L-asparagine [cytoplasm]
   Genes: AVT3 or AVT4
   Evidence: PMID 11274162

5. L-glutamine transport (r_1198)
   H+ [vacuole] + L-glutamine [vacuole] -> H+ [cytoplasm] + L-glutamine [cytoplasm]
   Genes: AVT3 or AVT4
   Evidence: PMID 11274162

6. L-histidine transport, vacuolar (r_1200)
   H+ [vacuole] + L-histidine [cytoplasm] -> H+ [cytoplasm] + L-histidine [vacuole]
   Genes: YPQ1 or VBA2 or VBA3 or VBA1
   Evidence: PMID 15572352

7. L-isoleucine transport (r_1204)
   H+ [vacuole] + L-isoleucine [vacuole] -> H+ [cytoplasm] + L-isoleucine [cytoplasm]
   Genes: AVT3 or AVT4
   Evidence: PMID 11274162

8. L-leucine transport, vacuoluar (r_1210)
   H+ [vacuole] + L-leucine [vacuole] -> H+ [cytoplasm] + L-leucine [cytoplasm]
   Genes: AVT3 or AVT4
   Evidence: PMID 11274162

9. L-lysine transport (r_1212)
   H+ [vacuole] + L-lysine [cytoplasm] -> H+ [cytoplasm] + L-lysine [vacuole]
   Genes: YPQ1 or VBA2 or VBA3 or VBA1
   Evidence: PMID 15572352

10. L-tyrosine transport (r_1222)
   H+ [vacuole] + L-tyrosine [vacuole] -> H+ [cytoplasm] + L-tyrosine [cytoplasm]
   Genes: AVT3 or AVT4
   Evidence: PMID 11274162

11. putrescine transport (r_1252)
   H+ [vacuole] + putrescine [cytoplasm] <-> H+ [cytoplasm] + putrescine [vacuole]
   Genes: TPO1 or TPO4
   Evidence: PMID 11171066

12. spermidine transport (r_1261)
   H+ [vacuole] + spermidine [cytoplasm] <-> H+ [cytoplasm] + spermidine [vacuole]
   Genes: TPO1 or TPO4
   Evidence: PMID 11171066

13. spermine transport (r_1263)
   H+ [vacuole] + spermine [cytoplasm] <-> H+ [cytoplasm] + spermine [vacuole]
   Genes: TPO2 or TPO1 or TPO4 or TPO3
   Evidence: PMID 11171066

14. H+ diffusion (r_1831)
   H+ [cytoplasm] <-> H+ [vacuole]

15. phosphate transport (r_2008)
   phosphate [cytoplasm] <-> phosphate [vacuole]
   Genes: PHO91

16. trehalose vacuolar transport (r_2080)
   trehalose [cytoplasm] <-> trehalose [vacuole]

17. water diffusion (r_2099)
   H2O [cytoplasm] <-> H2O [vacuole]

18. L-alanyl-L-glutamate transport in via proton symport (r_4399)
   H+ [cytoplasm] + Ala-Glu [cytoplasm] <-> H+ [vacuole] + Ala-Glu [vacuole]
   Note: added after the Biolog update (PR #149); rhea:35131;Ala-Glu_N Source

19. Ala-Thr transport via proton symport (r_4401)
   H+ [cytoplasm] + Ala-Thr [cytoplasm] <-> H+ [vacuole] + Ala-Thr [vacuole]
   Note: added after the Biolog update (PR #149); Ala-Thr_N Source

20. Gly-Met transport via proton symport (r_4423)
   H+ [cytoplasm] + Gly-Met [cytoplasm] <-> H+ [vacuole] + Gly-Met [vacuole]
   Note: added after the Biolog update (PR #149); seed:rxn12552;Gly-Met_N Source

21. Gly-Gln transport via proton symport (r_4425)
   H+ [cytoplasm] + Gly-Gln [cytoplasm] <-> H+ [vacuole] + Gly-Gln [vacuole]
   Note: added after the Biolog update (PR #149); seed:rxn12555;Gly-Gln_N Source

22. Ala-Gln transport via proton symport (r_4426)
   H+ [cytoplasm] + Ala-Gln [cytoplasm] <-> H+ [vacuole] + Ala-Gln [vacuole]
   Note: added after the Biolog update (PR #149); seed:rxn12568;Ala-Gln_N Source

23. Ala-His transport via proton symport (r_4430)
   H+ [cytoplasm] + Ala-His [cytoplasm] <-> H+ [vacuole] + Ala-His [vacuole]
   Note: added after the Biolog update (PR #149); seed:rxn12594;Ala-His_N Source

24. ala-L-asp-L transport via proton symport (r_4431)
   H+ [cytoplasm] + Ala-Asp [cytoplasm] <-> H+ [vacuole] + Ala-Asp [vacuole]
   Note: added after the Biolog update (PR #149); seed:rxn12628;Ala-Asp_N Source

25. Gly-Glu transport via proton symport (cytosol to vacuole) (r_4438)
   H+ [cytoplasm] + Gly-Glu [cytoplasm] <-> H+ [vacuole] + Gly-Glu [vacuole]
   Note: added after the Biolog update (PR #149); Gly-Glu_N Source

26. L-methionine transport, vacuoluar (r_4440)
   L-methionine [cytoplasm] <-> L-methionine [vacuole]
   Note: added after the Biolog update (PR #149); L-methionine_N Source

27. L-threonine transport, vacuoluar (r_4441)
   L-threonine [cytoplasm] <-> L-threonine [vacuole]
   Note: added after the Biolog update (PR #149); L-threonine_N Source

28. Met-Ala transport via proton symport (cytosol to vacuole) (r_4449)
   H+ [cytoplasm] + Met-Ala [cytoplasm] <-> H+ [vacuole] + Met-Ala [vacuole]
   Note: added after the Biolog update (PR #149); Met-Ala_N Source

29. Ala-Leu transport via proton symport (cytosol to vacuole) (r_4472)
   H+ [cytoplasm] + Ala-Leu [cytoplasm] <-> H+ [vacuole] + Ala-Leu [vacuole]
   Note: added after the Biolog update (PR #149); Ala-Leu_N Source

30. L-alanylglycine transport via proton antiport (r_4474)
   H+ [cytoplasm] + Ala-Gly [cytoplasm] <-> H+ [vacuole] + Ala-Gly [vacuole]
   Note: added after the Biolog update (PR #149); seed:rxn12625;Ala-Gly_N Source

31. Gly-Asn transport via proton symport (r_4479)
   H+ [cytoplasm] + Gly-Asn [cytoplasm] <-> H+ [vacuole] + Gly-Asn [vacuole]
   Note: added after the Biolog update (PR #149); Gly-Asn_N Source

32. L-alanine transport in via proton symport (r_4482)
   H+ [cytoplasm] + L-alanine [cytoplasm] <-> H+ [vacuole] + L-alanine [vacuole]
   Note: added after the Biolog update (PR #149); rhea:29443;L-alanine_N Source

33. Glycine transport (vacuole) (r_4483)
   H+ [cytoplasm] + L-glycine [cytoplasm] <-> H+ [vacuole] + L-glycine [vacuole]
   Note: added after the Biolog update (PR #149); rhea:28899;L-glycine_N Source

34. ATP transport (r_4619), EC 2.7.4.6
   ATP [cytoplasm] + ADP [vacuole] <-> ADP [cytoplasm] + ATP [vacuole]
   Note: added after Gapfilling (PR #185); rhea:34999; unknown transporter

35. D-mannose 6-phosphate transport (r_4620)
   D-mannose 6-phosphate [cytoplasm] <-> D-mannose 6-phosphate [vacuole]
   Note: added after Gapfilling (PR #185); seed:rxn08880; unknown transporter

36. polyphosphate transport, v-c (r_4744)
   H+ [vacuole] + polyphosphate [vacuole] <-> H+ [cytoplasm] + polyphosphate [cytoplasm]
   Note: Volatile esters and polyphosphate curation (PR #337)